SRR9274568.asm1 (Gibbons-Lab/2021_microbiome_course_data), a genome-scale metabolic model of an organism or community that the file does not name: subsystems with one or two reactions
The model file names no subsystems; reactions are grouped by the subsystem or pathway that their identifiers have in BiGG, VMH, KEGG or MetaCyc, so a group may be only a fragment of its pathway.

Pantothenate and CoA biosynthesis
1. 2-dehydropantoate formaldehyde-lyase (3-methyl-2-oxobutanoate-forming), EC 2.1.2.11, 4.1.2.12
   2-Dehydropantoate ⇌ 3-Methyl-2-oxobutanoate + Formaldehyde  (cytosol)

Carbohydrate Metabolism
1. Arbutin 6-phosphate glucohydrolase
   Arbutin 6-phosphate + H2O → Beta D glucose 6 phosphate + Hydroquinone  (cytosol)
   Genes: k141_25_85

Aminosugars metabolism
1. Phosphoacetylglucosamine mutase, EC 5.4.2.3
   N-Acetyl-D-glucosamine 6-phosphate ⇌ N-Acetyl-D-glucosamine 1-phosphate  (cytosol)
   Genes: k141_31_6

Riboflavin metabolism
1. Acid phosphatase (FMN), EC 3.1.3.102, 3.1.3.2
   FMN C17H19N4O9P + H2O → Phosphate + Riboflavin C17H20N4O6  (cytosol)
   Genes: k141_22_115 or k141_25_406

Selenoamino acid metabolism
1. O3-Acetyl-L-serine acetate-lyase (adding hydrogen sulfide), cytosol, EC 2.5.1.47
   O-Acetyl-L-serine + Selenide → Acetate + Selenocysteine  (cytosol)
   Genes: k141_25_506
2. Selenocysteine lyase (nadph)
   Nicotinamide adenine dinucleotide phosphate - reduced + Selenocysteine → L-Alanine + Nicotinamide adenine dinucleotide phosphate + Selenide  (cytosol)
   Genes: k141_12_103

Nucleotides
1. Adenylate kinase (d form)
   DAMP + DATP ⇌ 2 DADP  (cytosol)
   Genes: k141_25_358
2. ADPglucose diphosphatase, EC 3.6.1.13, 3.6.1.21, 3.6.1.9
   ADPglucose + H2O → AMP + D-Glucose 1-phosphate + 2 H+  (cytosol)
   Genes: k141_12_70

Amino acid metabolism: Cysteine and Methionine metabolism
1. O-aceytlhomoserine thiol lyase
   O Acetyl L homoserine + Hydrogen sulfide → Acetate + L-Homocysteine + H+  (cytosol)
   Genes: k141_25_436 or k141_25_625

IMP Biosynthesis
1. Phosphoribosylaminoimidazole carboxylase, EC 4.1.1.21
   5-amino-1-(5-phospho-D-ribosyl)imidazole + CO2 ⇌ 5-amino-1-(5-phospho-D-ribosyl)imidazole-4-carboxylate + H+  (cytosol)
   Genes: k141_25_534 or k141_25_535 or (k141_25_534 and k141_25_535)

Stickland Reaction
1. Branched-chain-amino-acid transaminase
   (S)-3-Methyl-2-oxopentanoate + L-Glutamate ⇌ 2-Oxoglutarate + L-Isoleucine  (cytosol)
   Genes: k141_12_136
2. D-alanine transaminase, EC 2.6.1.21
   2-Oxoglutarate + D-Alanine ⇌ D-Glutamate + Pyruvate  (cytosol)
   Genes: k141_15_80

Glycerolipid metabolism
1. Alcohol dehydrogenase  glycerol  NADP, EC 1.1.1.2, 1.1.1.21, 1.1.1.372, 1.1.1.72
   D-Glyceraldehyde + H+ + Nicotinamide adenine dinucleotide phosphate - reduced ⇌ Glycerol + Nicotinamide adenine dinucleotide phosphate  (cytosol)
   Genes: k141_15_8 or k141_17_86 or k141_22_285 or k141_25_335 or k141_25_418
2. Dihydroxyacetone kinase, EC 2.7.1.29
   ATP + Dihydroxyacetone → ADP + Dihydroxyacetone phosphate + H+  (cytosol)
   Genes: k141_28_29

Ubiquinone Biosynthesis
1. S-adenosylmethione:2-demthylmenaquinone methyltransferase (menaquinone 8)
   2-Demethylmenaquinone 8 + S-Adenosyl-L-methionine + H+ → S-Adenosyl-L-homocysteine + Menaquinol 8  (cytosol)

Phenylalanine, tyrosine and tryptophan biosynthesis
1. Anthranilate synthase 2, EC 4.1.3.27
   Chorismate + Ammonium → Anthranilate + H2O + H+ + Pyruvate  (cytosol)
   Genes: k141_23_25 or k141_25_45 or (k141_23_25 and k141_25_45)

Cofactor and Prosthetic Group Biosynthesis, Pantothenate and CoA Biosynthesis
1. ATP:pantetheine-4'-phosphate adenylyltransferase, EC 2.7.7.3
   ATP + H+ + Pantetheine 4'-phosphate → Dephospho-CoA + Diphosphate  (cytosol)
   Genes: k141_25_242

Alanine, aspartate and glutamate metabolism
1. Aspartate 4-decarboxylase, EC 4.1.1.12
   L-Aspartate + H+ → L-Alanine + CO2  (cytosol)
   Genes: k141_16_11
2. Serine-pyruvate aminotransferase, EC 2.6.1.51
   Pyruvate + L-Serine → L-Alanine + Hydroxypyruvate  (cytosol)

Cell Envelope Biosynthesis, Cellulose Metabolism
1. Beta glucosidase  periplasmic
   Cellobiose + H2O → 2 D-Glucose  (periplasm)
   Genes: k141_16_35

Cellulose Metabolism
1. Cellobiose phosphorylase, EC 2.4.1.20
   Cellobiose + Phosphate ⇌ D-Glucose 1-phosphate + D-Glucose  (cytosol)
   Genes: k141_25_458

Other Amino Acid Metabolism
1. Choline dehydrogenase, EC 1.1.1.1
   Choline + Nicotinamide adenine dinucleotide → Betaine aldehyde + H+ + Nicotinamide adenine dinucleotide - reduced  (cytosol)
   Genes: k141_25_335 or k141_25_418

Carbon metabolism
1. MNXR26399
   Carbon monoxide + 2 Oxidized ferredoxin + H2O ⇌ CO2 + 2 Reduced ferredoxin + 2 H+  (cytosol)

Heavy Metal Tolerance
1. Copper  Cu2  transport out via proton antiport  periplasm
   Copper [cytosol] + H+ [periplasm] + Potassium [periplasm] → Copper [periplasm] + H+ [cytosol] + Potassium [cytosol]
   Genes: k141_22_239

One carbon pool by folate
1. Dihydrofolate reductase (NAD+), EC 1.5.1.3
   7,8-Dihydrofolate + H+ + Nicotinamide adenine dinucleotide - reduced → Nicotinamide adenine dinucleotide + 5,6,7,8-Tetrahydrofolate  (cytosol)
   Genes: k141_25_404
2. Glycine cleavage complex, EC 2.1.2.10
   S Aminomethyldihydrolipoylprotein CH6NS2X + 5,6,7,8-Tetrahydrofolate → Dihydrolipolprotein H2S2X + 5,10-Methylenetetrahydrofolate + Ammonium  (cytosol)
   Genes: k141_31_50

Alternate Carbon, Ascorbate and Aldarate Metabolism
1. 2 5 diketo D gluconate reductase
   2,5-diketo-D-gluconate + H+ + Nicotinamide adenine dinucleotide phosphate - reduced → 2-Dehydro-D-gluconate + Nicotinamide adenine dinucleotide phosphate  (cytosol)
   Genes: k141_22_285

Alternate Carbon and Nitrogen source, D Amino acids Metabolism
1. Methionine racemase
   L-Methionine ⇌ D-Methionine  (cytosol)

NAD Metabolism
1. Deamino-NAD+ nucleotidohydrolase, EC 3.6.1.22, 3.6.1.9
   Deamino-NAD+ + H2O → AMP + 2 H+ + Nicotinate D-ribonucleotide  (cytosol)
   Genes: k141_31_52
2. Nicotinate-mononucleotide adenylyltransferase, EC 6.3.5.1
   ATP + Deamino-NAD+ + L-Glutamine + H2O → AMP + L-Glutamate + H+ + Nicotinamide adenine dinucleotide + Diphosphate  (cytosol)
   Genes: k141_22_113

Pyrimidine catabolism
1. Dihydrouracil dehydrogenase (NADP), EC 1.3.1.2
   5,6-dihydrouracil + Nicotinamide adenine dinucleotide phosphate ⇌ H+ + Nicotinamide adenine dinucleotide phosphate - reduced + Uracil  (cytosol)
   Genes: k141_23_49 or (k141_23_49 and k141_25_64)

Fatty Acid Degradation
1. Fatty acid  CoA ligase  tetradecanoate
   ATP + Coenzyme A + Tetradecanoate (n-C14:0) → AMP + Diphosphate + Tetradecanoyl-CoA (n-C14:0CoA)  (cytosol)
   Genes: k141_12_114 or k141_15_16 or k141_23_35 or k141_23_40
2. R hydroxy acyl CoA thioesterase  C40
   (R)-3-Hydroxybutyryl-CoA + H2O → (R)-3-Hydroxybutanoate + Coenzyme A + H+  (cytosol)
   Genes: k141_25_429

Transport, solvent extrusion
1. Formaldehyde extrusion  pp
   Formaldehyde [cytosol] + H+ [periplasm] → Formaldehyde [periplasm] + H+ [cytosol]
   Genes: k141_22_251

Methane metabolism
1. Formate dehydrogenase, EC 1.2.1.2
   Formate + Nicotinamide adenine dinucleotide → CO2 + Nicotinamide adenine dinucleotide - reduced  (cytosol)
   Genes: k141_25_323

Oxidoreduction of electron transfer metabolites
1. FNRR3
   Oxidized ferredoxin + Hydrogen → Reduced ferredoxin + 2 H+  (cytosol)
2. Succinyl-coA reductase (NADPH), EC 1.2.1.76
   H+ + Nicotinamide adenine dinucleotide phosphate - reduced + Succinyl-CoA ⇌ Coenzyme A + Nicotinamide adenine dinucleotide phosphate + Succinic semialdehyde  (cytosol)
   Genes: k141_25_335

Cholesterol metabolism
1. Farnesyltranstransferase, EC 2.5.1.29
   Farnesyl diphosphate + Isopentenyl diphosphate → Geranylgeranyl diphosphate + Diphosphate  (cytosol)
   Genes: k141_22_138 or k141_22_298

PEP-dependent transporter
1. FUCpts
   L-fuculose [extracellular space] + Phosphoenolpyruvate [cytosol] → L-Fuculose 1-phosphate [cytosol] + Pyruvate [cytosol]
2. GLCADpts
   Alpha D-glucose [extracellular space] + Phosphoenolpyruvate [cytosol] → Alpha-D-glucose 6 phosphate [cytosol] + Pyruvate [cytosol]
   Genes: k141_25_382

Galactose metabolism
1. Galactose 1 phosphate uridylyltransferase, EC 2.7.7.10, 2.7.7.64
   Alpha-D-Galactose 1-phosphate + H+ + UTP ⇌ Diphosphate + UDPgalactose  (cytosol)
   Genes: k141_31_37
2. Raffinose galactohydrolase, EC 3.2.1.22
   H2O + Raffinose → D-Galactose + Sucrose  (cytosol)
   Genes: k141_28_8

Lysine degradation
1. GCDH
   Glutaryl-CoA mitochondria ⇌ Crotonoyl-CoA + CO2 + H+  (cytosol)

Glucan Metabolism
1. Glucan hydrolysis by beta-1,4- and beta-1,3 glucosidase
   Beta-1,3/1,4-glucan (Barley, n=4, Glc beta1->3,4 Glc) + 3 H2O → 4 D-Glucose  (cytosol)
   Genes: k141_16_35 or k141_16_41
2. Glucan hydrolysis by beta-1,4- and beta-1,3 glucosidase
   Beta-1,3/1,4-glucan (Barley, n=6, Glc beta1->3,4 Glc) + 5 H2O → 6 D-Glucose  (cytosol)
   Genes: k141_16_35 or k141_16_41

Putative Transporters
1. 4-aminobutyrate/glutamate antiport
   4-Aminobutanoate [cytosol] + L-Glutamate [extracellular space] ⇌ 4-Aminobutanoate [extracellular space] + L-Glutamate [cytosol]
   Genes: k141_31_4

Sulfite metabolism
1. 3-Mercaptopyruvate:Cyanide Sulfurtransferase
   Mercaptopyruvate + Sulfite → Pyruvate + Thiosulfate  (cytosol)

Citrate cycle (TCA cycle)
1. Isocitrate dehydrogenase (NAD), EC 1.1.1.286, 1.1.1.41
   Isocitrate + Nicotinamide adenine dinucleotide ⇌ 2-Oxoglutarate + CO2 + Nicotinamide adenine dinucleotide - reduced  (cytosol)
   Genes: k141_31_45

Lipids
1. B-ketoacyl synthetase (n-C14:0), EC 2.3.1.41
   Acetyl-CoA + 17 H+ + 6 Malonyl CoA + 12 Nicotinamide adenine dinucleotide phosphate - reduced → 6 CO2 + 7 Coenzyme A + 5 H2O + 12 Nicotinamide adenine dinucleotide phosphate + Tetradecanoate (n-C14:0)  (cytosol)
   Genes: k141_22_49

Fatty acid elongation
1. B-ketoacyl synthetase (palmitate, n-C16:0), EC 2.3.1.41, 2.3.1.85
   Acetyl-CoA + 20 H+ + 7 Malonyl CoA + 14 Nicotinamide adenine dinucleotide phosphate - reduced → 7 CO2 + 8 Coenzyme A + 6 H2O + Hexadecanoate (n-C16:0) + 14 Nicotinamide adenine dinucleotide phosphate  (cytosol)
   Genes: k141_22_49

L-alpha-aminoadipic acid (L-AAA) biosynthesis
1. R00457
   2-Oxoglutarate + L-Lysine ⇌ L 2 Aminoadipate 6 semialdehyde + L-Glutamate  (cytosol)

Laminarine Metabolism
1. Laminaribiase
   H2O + Laminaribiose → 2 D-Glucose  (cytosol)
   Genes: k141_16_35 or k141_16_41

Alternate Carbon
1. Manose epimerase
   D-Mannose ⇌ D-Glucose  (cytosol)
   Genes: k141_25_95

Terpenoid backbone biosynthesis
1. MECDPDH4E
   2-C-methyl-D-erythritol 2,4-cyclodiphosphate + Reduced ferredoxin + H+ ⇌ Oxidized ferredoxin + 1-hydroxy-2-methyl-2-(E)-butenyl 4-diphosphate + H2O  (cytosol)
   Genes: k141_22_301
2. 2C-methyl-D-erythritol 2,4 cyclodiphosphate dehydratase
   2-C-methyl-D-erythritol 2,4-cyclodiphosphate + Nicotinamide adenine dinucleotide phosphate - reduced → 1-hydroxy-2-methyl-2-(E)-butenyl 4-diphosphate + H2O + Nicotinamide adenine dinucleotide phosphate  (cytosol)
   Genes: k141_22_301

Sulfur metabolism
1. Metanesulfonate reductase  NADPH2, EC 1.8.2.2
   Methanethiol + 3 H2O + 3 Nicotinamide adenine dinucleotide phosphate ⇌ 4 H+ + Methanesulfonate + 3 Nicotinamide adenine dinucleotide phosphate - reduced  (cytosol)
2. PAPSSH, EC 3.6.2.2
   2 H+ + Adenosine 3',5'-bisphosphate + Sulfate ⇌ H2O + 3'-Phosphoadenylyl sulfate  (cytosol)

Cofactor biosynthesis: Folate biosynthesis
1. 5, 10 methylenetetrahydrofolate reductase NADPH, EC 1.5.1.20
   2 H+ + 5,10-Methylenetetrahydrofolate + Nicotinamide adenine dinucleotide phosphate - reduced → 5-Methyltetrahydrofolate + Nicotinamide adenine dinucleotide phosphate  (cytosol)
   Genes: k141_23_56

Nicotinate and nicotinamide metabolism
1. NAPRTase (rev), EC 2.4.2.11
   H+ + Nicotinate + 5-Phospho-alpha-D-ribose 1-diphosphate ⇌ Nicotinate D-ribonucleotide + Diphosphate  (cytosol)
   Genes: k141_25_244

Channel-type facilitator
1. Nitrite transport, extracellular
   Nitrite [cytosol] ⇌ Nitrite [extracellular space]
2. Cation Diffusion Facilitator (Cdf) Tcdb:2.A.4.2.3
   Zinc [extracellular space] → Zinc [cytosol]
   Genes: k141_17_79

beta-Alanine metabolism
1. Nalpha-(beta-alanyl)-L-histidine hydrolase IR
   L-Carnosine + H2O → Beta-Alanine + L-Histidine  (cytosol)
   Genes: k141_22_58

Other
1. Ammomnium proton dissociation
   H+ + Ammonia ⇌ Ammonium  (cytosol)
   Genes: none (spontaneous)

Biomass and maintenance functions
1. Nucleoside-triphosphatase (ATP), EC 3.6.1.15, 3.6.1.3, 3.6.1.5, 3.6.1.8, 3.6.3.1, 3.6.3.10, 3.6.3.11, 3.6.3.12, 3.6.3.14, 3.6.3.15, 3.6.3.16, 3.6.3.17, 3.6.3.18, 3.6.3.19, 3.6.3.2, 3.6.3.20, 3.6.3.21, 3.6.3.22, 3.6.3.23, 3.6.3.24, 3.6.3.25, 3.6.3.26, 3.6.3.27, 3.6.3.28, 3.6.3.29, 3.6.3.3, 3.6.3.30, 3.6.3.31, 3.6.3.32, 3.6.3.33, 3.6.3.34, 3.6.3.35, 3.6.3.36, 3.6.3.37, 3.6.3.38, 3.6.3.39, 3.6.3.4, 3.6.3.40, 3.6.3.41, 3.6.3.42, 3.6.3.43, 3.6.3.44, 3.6.3.46, 3.6.3.47, 3.6.3.48, 3.6.3.49, 3.6.3.5, 3.6.3.50, 3.6.3.51, 3.6.3.52, 3.6.3.53, 3.6.3.54, 3.6.3.6, 3.6.3.7, 3.6.3.8, 3.6.3.9, 3.6.4.1, 3.6.4.10, 3.6.4.11, 3.6.4.12, 3.6.4.13, 3.6.4.2, 3.6.4.3, 3.6.4.4, 3.6.4.5, 3.6.4.6, 3.6.4.7, 3.6.4.8, 3.6.4.9
   ATP + H2O → ADP + H+ + Phosphate  (cytosol)
   Genes: k141_7_30
2. ATP maintenance requirement, EC 3.6.1.15, 3.6.1.3, 3.6.1.5
   ATP + H2O → ADP + H+ + Phosphate  (cytosol)

ORN transport
1. Ornithine transport via ABC system, EC 3.6.3.21
   ATP [cytosol] + H2O [cytosol] + Ornithine [extracellular space] → ADP [cytosol] + H+ [cytosol] + Ornithine [cytosol] + Phosphate [cytosol]
   Genes: k141_25_524

Vitamin B6 metabolism
1. P52O
   2-Oxoglutarate + Pyridoxamine 5'-phosphate → D-Glutamate + Pyridoxal 5'-phosphate  (cytosol)

TCA cycle
1. Pyruvate carboxylase, EC 6.4.1.1
   ATP + Bicarbonate + Pyruvate → ADP + H+ + Oxaloacetate + Phosphate  (cytosol)
   Genes: k141_25_270
2. Pyruvate dehydrogenase (dihydrolipoamide dehydrogenase) reversible, EC 1.8.1.4
   Dihydrolipoamide + Nicotinamide adenine dinucleotide → H+ + Lipoamide + Nicotinamide adenine dinucleotide - reduced  (cytosol)
   Genes: k141_22_56

Aromatic Compounds Degradation, Phenylacetyl CoA Catabolom
1. Phenethylamine pqq  oxidoreductase  deaminating
   H2O + Phenethylamine + Pyrroloquinoline-quinone → Ammonium + Phenylacetaldehyde + Reduced pyrroloquinoline-quinone  (periplasm)

Pyruvate metabolism/TCA Reactions
1. Phosphoenolpyruvate carboxylase
   Bicarbonate + Phosphoenolpyruvate → Oxaloacetate + Phosphate  (cytosol)
   Genes: k141_25_32

Calvin cycle/Pentose phosphate pathway
1. Phosphoketolase (fructose-6-phosphate utilizing)
   D-Fructose 6-phosphate + Phosphate → Acetyl phosphate + D-Erythrose 4-phosphate + H2O  (cytosol)
   Genes: k141_12_76

Propanoate metabolism
1. Propionyl-CoA carboxylase, EC 6.4.1.3
   ATP + Bicarbonate + Propanoyl-CoA → ADP + H+ + (S)-Methylmalonyl-CoA + Phosphate  (cytosol)
   Genes: k141_25_271 or (k141_25_270 and k141_25_271)

Inorganic polyphosphates metabolism
1. Polyphosphate utilization  GDP dependent
   47 GDP + Polyphosphate 50 → 47 GTP + Inorganic triphosphate  (cytosol)
   Genes: k141_25_145
2. Polyphosphate kinase  PolyP synthesis
   47 ATP + Inorganic triphosphate ⇌ 47 ADP + Polyphosphate 50  (cytosol)
   Genes: k141_25_145

CoA Biosynthesis
1. 4'-Phosphopantothenate:L-cysteine ligase, EC 6.3.2.5
   D-4'-Phosphopantothenate + ATP + L-Cysteine → N-((R)-4-Phosphopantothenoyl)-L-cysteine + AMP + H+ + Diphosphate  (cytosol)
   Genes: k141_25_499

Translation
1. Pseudouridylate synthase
   Alpha-D-Ribose 5-phosphate + Uracil → H2O + Pseudouridine 5 phosphate  (cytosol)
   Genes: k141_22_261 or k141_25_495

Raffinose Metabolism
1. Raffinose hydrolyzing enzyme, EC 3.2.1.26
   H2O + Raffinose → D-Fructose + Melibiose  (cytosol)
   Genes: k141_22_293

Alternate Carbon source
1. Raffinose hydrolase, EC 3.2.1.26
   H2O + Raffinose → D-Fructose + Melibiose  (periplasm)
   Genes: k141_22_293

Tryptophan metabolism
1. Tryptophan transaminase, EC 2.6.1.27
   2-Oxoglutarate + L-Tryptophan ⇌ L-Glutamate + Indolepyruvate  (cytosol)
   Genes: k141_16_11 or k141_17_23 or k141_25_212 or k141_25_261

Aminosugar metabolism
1. UDP-N-acetyl-D-glucosamine 2-epimerase (Hydrolysis), EC 3.2.1.183, 5.1.3.14, 5.1.3.7
   H2O + UDP-N-acetyl-D-glucosamine ⇌ N-Acetyl-D-mannosamine + H+ + UDP  (cytosol)
   Genes: k141_25_455
2. UDP-N-acetylglucosamine 4-epimerase, EC 5.1.3.2, 5.1.3.7
   UDP-N-acetyl-D-glucosamine ⇌ UDP-N-acetyl-D-galactosamine  (cytosol)
   Genes: k141_25_407

Peptidoglycan Metabolism
1. UDP-N-acetylglucosamine-N-acetylmuramyl-(pentapeptide)pyrophosphoryl-undecaprenol N-acetylglucosamine transferase, EC 2.4.1.227
   Undecaprenyl-diphospho-N-acetylmuramoyl-L-alanyl-gamma-D-glutamyl-L-lysyl-D-alanyl-D-alanine + UDP-N-acetyl-D-glucosamine → H+ + Undecaprenyl-diphospho-N-acetylmuramoyl-(N-acetylglucosamine)-L-alanyl-gamma-D-glutamyl-L-lysyl-D-alanyl-D-alanine + UDP  (cytosol)
   Genes: k141_22_224